A KEGG organism pathway
Organism: Kushneria marisflavi (Prokaryotes > Bacteria > other Gammaproteobacteria > Kushneria) (part 7 of 8)
Derived from the reference map by orthology, which does not show that the pathway is active here.

Further reactions:
D-Lysine <=> 6-Amino-2-oxohexanoate. D-Lysine + 2-Oxo acid <=> 6-Amino-2-oxohexanoate + D-Amino acid (R02851, EC 2.6.1.21). Catalysed by D-alanine transaminase: B9H00_05335.
L-Serine <=> Dehydroalanine. L-Serine <=> Dehydroalanine + H2O (R00590, EC 4.3.1.17). Catalysed by L-serine dehydratase: B9H00_02840.
L-Serine <=> 5,10-Methylenetetrahydromethanopterin. L-Serine + 5,6,7,8-Tetrahydromethanopterin <=> 5,10-Methylenetetrahydromethanopterin + Glycine + H2O (R09099, EC 2.1.2.1). Catalysed by glycine hydroxymethyltransferase: glyA.
N-Acetyl-D-glucosamine <=> N-Acetyl-alpha-D-glucosamine 1-phosphate. N-Acetyl-D-glucosamine + ATP <=> N-Acetyl-alpha-D-glucosamine 1-phosphate + ADP (R08968, EC 2.7.1.162, 2.7.1.-). Catalysed by N-acetylmuramate 1-kinase: B9H00_02920.
Chitobiose <=> N-Acetyl-D-glucosamine. Chitobiose + H2O <=> 2 N-Acetyl-D-glucosamine (R00022, EC 3.2.1.52). Catalysed by beta-N-acetylhexosaminidase: B9H00_01170.
Uroporphyrinogen I <=> Coproporphyrinogen I. Uroporphyrinogen I <=> Coproporphyrinogen I + 4 CO2 (R04972, EC 4.1.1.37). Catalysed by uroporphyrinogen decarboxylase: B9H00_07800.
Protoporphyrin <=> Magnesium protoporphyrin. ATP + Protoporphyrin + Magnesium cation + H2O <=> ADP + Orthophosphate + Magnesium protoporphyrin + 2 H+ (R03877, EC 6.6.1.1). Catalysed by magnesium chelatase subunit D: B9H00_00570.
Heme <=> Heme O. Heme + H2O + trans,trans-Farnesyl diphosphate <=> Heme O + Diphosphate (R07411, EC 2.5.1.141). Catalysed by heme o synthase: B9H00_11410.
Hydroxyproline <=> L-1-Pyrroline-3-hydroxy-5-carboxylate. Hydroxyproline + NAD+ <=> L-1-Pyrroline-3-hydroxy-5-carboxylate + NADH + H+ (R03291, EC 1.5.1.2). Catalysed by pyrroline-5-carboxylate reductase: B9H00_11330.
Hydroxyproline <=> L-1-Pyrroline-3-hydroxy-5-carboxylate. Hydroxyproline + NADP+ <=> L-1-Pyrroline-3-hydroxy-5-carboxylate + NADPH + H+ (R03293, EC 1.5.1.2). Catalysed by pyrroline-5-carboxylate reductase: B9H00_11330.
alpha-D-Ribose 1-phosphate <=> D-Ribose 5-phosphate (R01057, EC 5.4.2.2). Catalysed by phosphoglucomutase: B9H00_09680; phosphomannomutase / phosphoglucomutase: B9H00_12310.
UMP <=> UTP. UTP + H2O <=> UMP + Diphosphate (R00662, EC 3.6.1.9, 3.6.1.-). Catalysed by nucleoside triphosphate diphosphatase: B9H00_00790; nucleoside triphosphate pyrophosphatase: B9H00_15235.
UMP <=> Uridine. UMP + H2O <=> Uridine + Orthophosphate (R00963, EC 3.1.3.5). Catalysed by 5'-nucleotidase: B9H00_09815; 5'/3'-nucleotidase: B9H00_13400.
UMP <=> Uracil. UMP + Diphosphate <=> Uracil + 5-Phospho-alpha-D-ribose 1-diphosphate (R00966, EC 2.4.2.9). Catalysed by uracil phosphoribosyltransferase: B9H00_16055.
UMP <=> Uracil. UMP + H2O <=> Uracil + D-Ribose 5-phosphate (R12955, EC 3.2.2.10). Catalysed by pyrimidine/purine-5'-nucleotide nucleosidase: B9H00_16605.
Riboflavin <=> FMN. FMN + H2O <=> Riboflavin + Orthophosphate (R00548, EC 3.1.3.102). Catalysed by FMN hydrolase / 5-amino-6-(5-phospho-D-ribitylamino)uracil phosphatase: B9H00_07495.
Thiamin diphosphate <=> Thiamin monophosphate. Thiamin diphosphate + H2O <=> Thiamin monophosphate + Orthophosphate (R00615, EC 3.6.1.-). Catalysed by ribosome biogenesis GTPase / thiamine phosphate phosphatase: B9H00_14145.
Thiamin diphosphate <=> Thiamin triphosphate. Thiamin diphosphate + ADP <=> Thiamin triphosphate + AMP (R11319, EC 2.7.4.3). Catalysed by adenylate kinase: B9H00_03275.
Inositol 1-phosphate <=> myo-Inositol. Inositol 1-phosphate + H2O <=> myo-Inositol + Orthophosphate (R01185, EC 3.1.3.25). Catalysed by myo-inositol-1(or 4)-monophosphatase: B9H00_00010, B9H00_04815.
Triacylated phosphatidyl-myo-inositol dimannoside <=> Triacylated phosphatidyl-myo-inositol trimannoside. GDP-D-mannose + Triacylated phosphatidyl-myo-inositol dimannoside <=> GDP + Triacylated phosphatidyl-myo-inositol trimannoside (R11994, EC 2.4.1.-). Catalysed by alpha-1,6-mannosyltransferase: B9H00_02085.
Menaquinone <=> Menaquinol. Menaquinone + H+ + NADH <=> Menaquinol + NAD+ (R02964, EC 1.6.5.2). Catalysed by NAD(P)H dehydrogenase (quinone): B9H00_00315, B9H00_10380.
2-Polyprenyl-6-methoxyphenol <=> 2-Polyprenyl-6-methoxy-1,4-benzoquinone. 2-Polyprenyl-6-methoxyphenol + Oxygen <=> 2-Polyprenyl-6-methoxy-1,4-benzoquinone + H2O (R08773, EC 1.14.13.-). Catalysed by 2-octaprenyl-6-methoxyphenol hydroxylase: B9H00_08005.
2-Polyprenyl-6-methoxy-1,4-benzoquinone <=> 2-Polyprenyl-3-methyl-6-methoxy-1,4-benzoquinone. 2-Polyprenyl-6-methoxy-1,4-benzoquinone + S-Adenosyl-L-methionine <=> 2-Polyprenyl-3-methyl-6-methoxy-1,4-benzoquinone + S-Adenosyl-L-homocysteine (R08774). Catalysed by demethylmenaquinone methyltransferase / 2-methoxy-6-polyprenyl-1,4-benzoquinol methylase: B9H00_12625.
2-Polyprenyl-3-methyl-6-methoxy-1,4-benzoquinone <=> 2-Polyprenyl-3-methyl-5-hydroxy-6-methoxy-1,4-benzoquinone. 2-Polyprenyl-3-methyl-6-methoxy-1,4-benzoquinone + Reduced acceptor + Oxygen <=> 2-Polyprenyl-3-methyl-5-hydroxy-6-methoxy-1,4-benzoquinone + Acceptor + H2O (R08775, EC 1.14.13.-). Catalysed by 3-demethoxyubiquinol 3-hydroxylase: B9H00_08165; 3-demethoxyubiquinol 3-hydroxylase: B9H00_02940.
Links Ubiquinol and Ubiquinone. 2 Ubiquinol + Oxygen + 4 H+ <=> 2 Ubiquinone + 2 H2O + 4 H+ (R11325, EC 7.1.1.7). Catalysed by cytochrome bd ubiquinol oxidase subunit I: B9H00_11415; cytochrome bd ubiquinol oxidase subunit II: B9H00_11420.
Links Ubiquinol and Ubiquinone. 2 Ubiquinol + Oxygen + 8 H+ <=> 2 Ubiquinone + 2 H2O + 8 H+ (R11335, EC 7.1.1.3). Catalysed by cytochrome o ubiquinol oxidase subunit II: B9H00_03505, B9H00_11390; cytochrome o ubiquinol oxidase subunit I: B9H00_03510, B9H00_11395.
L-Homocysteine <=> L-Methionine. S-Methyl-L-methionine + L-Homocysteine <=> 2 L-Methionine (R11063, EC 2.1.1.10). Catalysed by homocysteine S-methyltransferase: B9H00_08525.
meso-2,6-Diaminoheptanedioate <=> UDP-N-acetylmuramoyl-L-alanyl-gamma-D-glutamyl-meso-2,6-diaminopimelate. ATP + UDP-N-acetylmuramoyl-L-alanyl-D-glutamate + meso-2,6-Diaminoheptanedioate <=> ADP + Orthophosphate + UDP-N-acetylmuramoyl-L-alanyl-gamma-D-glutamyl-meso-2,6-diaminopimelate (R02788, EC 6.3.2.13). Catalysed by UDP-N-acetylmuramoyl-L-alanyl-D-glutamate--2,6-diaminopimelate ligase: B9H00_15450.
UDP-N-acetylmuramoyl-L-alanyl-gamma-D-glutamyl-meso-2,6-diaminopimelate <=> UDP-N-acetylmuramoyl-L-alanyl-D-glutamyl-6-carboxy-L-lysyl-D-alanyl-D-alanine. ATP + UDP-N-acetylmuramoyl-L-alanyl-gamma-D-glutamyl-meso-2,6-diaminopimelate + D-Alanyl-D-alanine <=> ADP + Orthophosphate + UDP-N-acetylmuramoyl-L-alanyl-D-glutamyl-6-carboxy-L-lysyl-D-alanyl-D-alanine (R04617, EC 6.3.2.10). Catalysed by UDP-N-acetylmuramoyl-tripeptide--D-alanyl-D-alanine ligase: B9H00_15455.
UDP-N-acetylmuramoyl-L-alanyl-D-glutamyl-6-carboxy-L-lysyl-D-alanyl-D-alanine <=> Undecaprenyl-diphospho-N-acetylmuramoyl-L-alanyl-D-glutamyl-meso-2,6-diaminopimeloyl-D-alanyl-D-alanine. UDP-N-acetylmuramoyl-L-alanyl-D-glutamyl-6-carboxy-L-lysyl-D-alanyl-D-alanine + di-trans,poly-cis-Undecaprenyl phosphate <=> UMP + Undecaprenyl-diphospho-N-acetylmuramoyl-L-alanyl-D-glutamyl-meso-2,6-diaminopimeloyl-D-alanyl-D-alanine (R05630, EC 2.7.8.13). Catalysed by phospho-N-acetylmuramoyl-pentapeptide-transferase: B9H00_15460.
Undecaprenyl-diphospho-N-acetylmuramoyl-L-alanyl-D-glutamyl-meso-2,6-diaminopimeloyl-D-alanyl-D-alanine <=> Undecaprenyl-diphospho-N-acetylmuramoyl-(N-acetylglucosamine)-L-alanyl-D-glutamyl-meso-2,6-diaminopimeloyl-D-alanyl-D-alanine. Undecaprenyl-diphospho-N-acetylmuramoyl-L-alanyl-D-glutamyl-meso-2,6-diaminopimeloyl-D-alanyl-D-alanine + UDP-N-acetyl-alpha-D-glucosamine <=> Undecaprenyl-diphospho-N-acetylmuramoyl-(N-acetylglucosamine)-L-alanyl-D-glutamyl-meso-2,6-diaminopimeloyl-D-alanyl-D-alanine + UDP (R05032, EC 2.4.1.227). Catalysed by UDP-N-acetylglucosamine--N-acetylmuramyl-(pentapeptide) pyrophosphoryl-undecaprenol N-acetylglucosamine transferase: B9H00_15475.
UDP-glucose <=> D-Glucose 1-phosphate. UDP-glucose + H2O <=> UMP + D-Glucose 1-phosphate (R00287, EC 3.6.1.9). Catalysed by nucleoside triphosphate diphosphatase: B9H00_00790.
Sucrose <=> D-Glucose + D-Fructose. Sucrose + H2O <=> D-Fructose + D-Glucose (R00801, EC 3.2.1.20). Catalysed by alpha-glucosidase: B9H00_10465.
Sucrose <=> D-Glucose 1-phosphate. Sucrose + Orthophosphate <=> D-Fructose + D-Glucose 1-phosphate (R00803, EC 2.4.1.7). Catalysed by sucrose phosphorylase: B9H00_13560.
alpha,alpha-Trehalose <=> D-Glucose. alpha,alpha-Trehalose + H2O <=> 2 D-Glucose (R00010, EC 3.2.1.28). Catalysed by alpha,alpha-trehalase: treA (B9H00_05185), B9H00_07700.
UDP-glucose <=> alpha,alpha'-Trehalose 6-phosphate. UDP-glucose + alpha-D-Glucose 6-phosphate <=> UDP + alpha,alpha'-Trehalose 6-phosphate (R02737, EC 2.4.1.15). Catalysed by trehalose 6-phosphate synthase: B9H00_00085.
alpha,alpha'-Trehalose 6-phosphate <=> alpha,alpha-Trehalose. alpha,alpha'-Trehalose 6-phosphate + H2O <=> alpha,alpha-Trehalose + Orthophosphate (R02778, EC 3.1.3.12). Catalysed by trehalose 6-phosphate phosphatase: B9H00_00090.
Cellobiose <=> D-Glucose. Cellobiose + H2O <=> 2 D-Glucose (R00306, EC 3.2.1.21). Catalysed by beta-glucosidase: B9H00_07025, B9H00_07885, B9H00_10530.
Cellodextrin <=> Cellobiose. Cellodextrin + (n-2) H2O <=> (n-2) D-Glucose + Cellobiose (R02887, EC 3.2.1.21). Catalysed by beta-glucosidase: B9H00_07025, B9H00_07885, B9H00_10530.
beta-D-Glucoside <=> D-Glucose. beta-D-Glucoside + H2O <=> D-Glucose + ROH (R03527, EC 3.2.1.21). Catalysed by beta-glucosidase: B9H00_07025, B9H00_07885, B9H00_10530.
D-Glucuronolactone <=> D-Glucarate. D-Glucuronolactone + NAD+ + 2 H2O <=> D-Glucarate + NADH + H+ (R02957, EC 1.2.1.3). Catalysed by aldehyde dehydrogenase (NAD+): B9H00_08345, B9H00_10275.
D-Glucarate <=> 5-Dehydro-4-deoxy-D-glucarate. D-Glucarate <=> 5-Dehydro-4-deoxy-D-glucarate + H2O (R02752, EC 4.2.1.40). Catalysed by glucarate dehydratase: gudD (B9H00_15750).
5-Dehydro-4-deoxy-D-glucarate <=> 2,5-Dioxopentanoate. 5-Dehydro-4-deoxy-D-glucarate <=> 2,5-Dioxopentanoate + H2O + CO2 (R02279, EC 4.2.1.41). Catalysed by 5-dehydro-4-deoxyglucarate dehydratase: B9H00_15730.
2,5-Dioxopentanoate <=> 2-Oxoglutarate. 2,5-Dioxopentanoate + NAD+ + H2O <=> 2-Oxoglutarate + NADH + H+ (R11768, EC 1.2.1.-). Catalysed by alpha-ketoglutaric semialdehyde dehydrogenase: B9H00_09015.
D-Glucarate <=> 2-Dehydro-3-deoxy-D-glucarate. D-Glucarate <=> 2-Dehydro-3-deoxy-D-glucarate + H2O (R08056, EC 4.2.1.40). Catalysed by glucarate dehydratase: gudD.
3-Dehydro-L-gulonate <=> (4R,5S)-4,5,6-Trihydroxy-2,3-dioxohexanoate. 3-Dehydro-L-gulonate + NAD+ <=> (4R,5S)-4,5,6-Trihydroxy-2,3-dioxohexanoate + NADH + H+ (R02637, EC 1.1.1.130). Catalysed by 3-dehydro-L-gulonate 2-dehydrogenase: B9H00_15710.
3-Dehydro-L-gulonate <=> (4R,5S)-4,5,6-Trihydroxy-2,3-dioxohexanoate. 3-Dehydro-L-gulonate + NADP+ <=> (4R,5S)-4,5,6-Trihydroxy-2,3-dioxohexanoate + NADPH + H+ (R02639, EC 1.1.1.130). Catalysed by 3-dehydro-L-gulonate 2-dehydrogenase: B9H00_15710.
O-Succinyl-L-homoserine <=> L-Homocysteine. O-Succinyl-L-homoserine + Hydrogen sulfide <=> L-Homocysteine + Succinate (R01288, EC 2.5.1.-). Catalysed by O-succinylhomoserine sulfhydrylase: B9H00_01610.
Indole-3-acetaldehyde <=> Indole-3-acetate. Indole-3-acetaldehyde + NAD+ + H2O <=> Indole-3-acetate + NADH + H+ (R02678, EC 1.2.1.3). Catalysed by aldehyde dehydrogenase (NAD+): B9H00_08345, B9H00_10275.
(Indol-3-yl)acetamide <=> Indole-3-acetate. (Indol-3-yl)acetamide + H2O <=> Indole-3-acetate + Ammonia (R03096, EC 3.5.1.4). Catalysed by amidase: B9H00_05560, B9H00_07295, B9H00_14125.
3-Hydroxyanthranilate <=> Cinnavalininate. 2 3-Hydroxyanthranilate + 4 Oxygen <=> Cinnavalininate + 2 Superoxide + 2 Hydrogen peroxide + 2 H+ (R02670, EC 1.11.1.21, 1.11.1.6). Catalysed by catalase: B9H00_02020, B9H00_02025; catalase-peroxidase: B9H00_06005.
Nicotinate D-ribonucleotide <=> Nicotinate. Nicotinate D-ribonucleotide + Diphosphate + ADP + Orthophosphate <=> Nicotinate + 5-Phospho-alpha-D-ribose 1-diphosphate + ATP + H2O + H+ (R01724, EC 6.3.4.21). Catalysed by nicotinate phosphoribosyltransferase: B9H00_13095.
Nicotinate <=> Nicotinamide. Nicotinamide + H2O <=> Nicotinate + Ammonia (R01268, EC 3.5.1.19). Catalysed by nicotinamidase/pyrazinamidase: B9H00_04950.
Nicotinate D-ribonucleotide <=> Deamino-NAD+. Deamino-NAD+ + H2O <=> AMP + Nicotinate D-ribonucleotide (R03004, EC 3.6.1.22, 3.6.1.9). Catalysed by NAD+ diphosphatase: B9H00_00455; nucleoside triphosphate diphosphatase: B9H00_00790.
Nicotinate D-ribonucleotide <=> Nicotinate D-ribonucleoside. Nicotinate D-ribonucleotide + H2O <=> Nicotinate D-ribonucleoside + Orthophosphate (R03346, EC 3.1.3.5). Catalysed by 5'-nucleotidase: B9H00_09815; 5'/3'-nucleotidase: B9H00_13400.
NAD+ <=> NADP+. ATP + NAD+ <=> ADP + NADP+ (R00104, EC 2.7.1.23). Catalysed by NAD+ kinase: B9H00_01920.
NAD+ <=> NADP+. NADPH + NAD+ <=> NADP+ + NADH (R00112, EC 1.6.1.1). Catalysed by NAD(P) transhydrogenase: B9H00_01110.
NAD+ <=> Nicotinamide. NAD+ + Histone N6-acetyl-L-lysine + H2O <=> Nicotinamide + Histone-L-lysine + O-Acetyl-ADP-ribose + H+ (R10633, EC 2.3.1.286). Catalysed by NAD-dependent protein deacetylase/lipoamidase: B9H00_04990.
NAD+ <=> Nicotinamide. NAD+ + Protein N6-acetyl-L-lysine + H2O <=> Nicotinamide + Protein lysine + O-Acetyl-ADP-ribose + H+ (R10634, EC 2.3.1.286). Catalysed by NAD-dependent protein deacetylase/lipoamidase: B9H00_04990.
NAD+ <=> NADP+. NADPH + NAD+ + H+ <=> NADP+ + NADH + H+ (R13176, EC 7.1.1.1). Catalysed by proton-translocating NAD(P)+ transhydrogenase subunit alpha: B9H00_06245; proton-translocating NAD(P)+ transhydrogenase subunit beta: pntB (B9H00_06250).
dGDP <=> dGTP. dGTP + Pyruvate <=> dGDP + Phosphoenolpyruvate (R01858, EC 2.7.1.40). Catalysed by pyruvate kinase: B9H00_01205.
dGDP <=> dGMP. ATP + dGMP <=> ADP + dGDP (R02090, EC 2.7.4.8). Catalysed by guanylate kinase: B9H00_09270.
dCDP <=> dCMP. ATP + dCMP <=> ADP + dCDP (R01665, EC 2.7.4.25). Catalysed by CMP/dCMP kinase: B9H00_15595.
2-(alpha-D-Mannosyl)-3-phosphoglycerate <=> 2-O-(alpha-D-Mannosyl)-D-glycerate. 2-(alpha-D-Mannosyl)-3-phosphoglycerate + H2O <=> 2-O-(alpha-D-Mannosyl)-D-glycerate + Orthophosphate (R05790, EC 3.1.3.70). Catalysed by mannosyl-3-phosphoglycerate phosphatase: B9H00_13540.
L-Alanine <=> D-Alanine (R00401, EC 5.1.1.1). Catalysed by alanine racemase: B9H00_13425.
Formate <=> CO2. Formate + NAD+ <=> H+ + CO2 + NADH (R00519, EC 1.17.1.9). Catalysed by formate dehydrogenase major subunit: B9H00_10850, B9H00_11145; formate dehydrogenase iron-sulfur subunit: B9H00_10855, B9H00_11150; formate dehydrogenase subunit delta: B9H00_11140; formate dehydrogenase subunit gamma: B9H00_10860, B9H00_11155.
4-Guanidinobutanamide <=> 4-Guanidinobutanoate. 4-Guanidinobutanamide + H2O <=> 4-Guanidinobutanoate + Ammonia (R03180, EC 3.5.1.4). Catalysed by amidase: B9H00_05560, B9H00_07295, B9H00_14125.
D-Arginine <=> 5-Guanidino-2-oxopentanoate. D-Arginine + 2-Oxo acid <=> 5-Guanidino-2-oxopentanoate + D-Amino acid (R02924, EC 2.6.1.21). Catalysed by D-alanine transaminase: B9H00_05335.
Indole <=> L-Tryptophan. L-Serine + Indole <=> L-Tryptophan + H2O (R00674, EC 4.2.1.20). Catalysed by tryptophan synthase alpha chain: B9H00_09365; tryptophan synthase beta chain: B9H00_09360.
Pyridoxal phosphate <=> Pyridoxamine phosphate. Pyridoxamine phosphate + H2O + Oxygen <=> Pyridoxal phosphate + Ammonia + Hydrogen peroxide (R00277, EC 1.4.3.5). Catalysed by pyridoxamine 5'-phosphate oxidase: B9H00_00325.
Pyridoxamine phosphate <=> Pyridoxamine. ATP + Pyridoxamine <=> ADP + Pyridoxamine phosphate (R02493, EC 2.7.1.35). Catalysed by pyridoxine kinase: B9H00_09445.
D-Gluconic acid <=> D-Glucono-1,5-lactone. D-Glucono-1,5-lactone + H2O <=> D-Gluconic acid (R01519, EC 3.1.1.17). Catalysed by gluconolactonase: B9H00_01460, B9H00_05785, B9H00_12330.
D-Glucono-1,5-lactone <=> beta-D-Glucose. beta-D-Glucose + NAD+ <=> D-Glucono-1,5-lactone + NADH + H+ (R01520, EC 1.1.1.47). Catalysed by glucose 1-dehydrogenase: B9H00_02425.
D-Glucono-1,5-lactone <=> beta-D-Glucose. beta-D-Glucose + NADP+ <=> D-Glucono-1,5-lactone + NADPH + H+ (R01521, EC 1.1.1.47). Catalysed by glucose 1-dehydrogenase: B9H00_02425.
D-Glucono-1,5-lactone <=> D-Glucose. D-Glucose + Ubiquinone <=> D-Glucono-1,5-lactone + Ubiquinol (R06620, EC 1.1.5.2). Catalysed by quinoprotein glucose dehydrogenase: B9H00_09095, B9H00_09455.
D-Gluconic acid <=> 6-Phospho-D-gluconate. ATP + D-Gluconic acid <=> ADP + 6-Phospho-D-gluconate (R01737, EC 2.7.1.12). Catalysed by gluconokinase: B9H00_03955.
O-Phospho-L-serine <=> L-Cysteine. O-Phospho-L-serine + Hydrogen sulfide <=> L-Cysteine + Orthophosphate (R07274, EC 2.5.1.47). Catalysed by cysteine synthase: B9H00_14635.
Thiamine <=> 5-(2-Hydroxyethyl)-4-methylthiazole + 4-Amino-5-hydroxymethyl-2-methylpyrimidine. Thiamine + H2O <=> 4-Amino-5-hydroxymethyl-2-methylpyrimidine + 5-(2-Hydroxyethyl)-4-methylthiazole + H+ (R02133, EC 3.5.99.2). Catalysed by thiaminase (transcriptional activator TenA): B9H00_13285.
4-Amino-5-aminomethyl-2-methylpyrimidine <=> 4-Amino-5-hydroxymethyl-2-methylpyrimidine. 4-Amino-5-aminomethyl-2-methylpyrimidine + H2O <=> 4-Amino-5-hydroxymethyl-2-methylpyrimidine + Ammonia (R09993, EC 3.5.99.2). Catalysed by thiaminase (transcriptional activator TenA): B9H00_13285.
dTTP <=> dTMP. dTTP + H2O <=> dTMP + Diphosphate (R11323, EC 3.6.1.9, 3.6.1.-). Catalysed by nucleoside triphosphate diphosphatase: B9H00_00790; nucleoside triphosphate pyrophosphatase: B9H00_15235.
dTMP <=> Thymine. dTMP + H2O <=> Thymine + 2-Deoxy-D-ribose 1-phosphate (R12956, EC 3.2.2.10). Catalysed by pyrimidine/purine-5'-nucleotide nucleosidase: B9H00_16605.
Thymidine <=> dTMP. dTMP + H2O <=> Thymidine + Orthophosphate (R01569, EC 3.1.3.5). Catalysed by 5'-nucleotidase: B9H00_09815; 5'/3'-nucleotidase: B9H00_13400.
7,8-Diaminononanoate <=> 8-Amino-7-(carboxyamino)nonanoate. 7,8-Diaminononanoate + CO2 <=> 8-Amino-7-(carboxyamino)nonanoate (R12933, EC 6.3.3.3). Catalysed by dethiobiotin synthetase: B9H00_10205.
Biotin <=> Biotinyl-5'-AMP. ATP + Biotin <=> Diphosphate + Biotinyl-5'-AMP (R01074, EC 6.3.4.15). Catalysed by BirA family transcriptional regulator, biotin operon repressor / biotin---[acetyl-CoA-carboxylase] ligase: B9H00_11425.
Biotinyl-5'-AMP <=> Holo-[carboxylase]. Biotinyl-5'-AMP + Apo-[carboxylase] <=> AMP + Holo-[carboxylase] (R05145, EC 6.3.4.15). Catalysed by BirA family transcriptional regulator, biotin operon repressor / biotin---[acetyl-CoA-carboxylase] ligase: B9H00_11425.
(S)-Allantoin <=> (R)(-)-Allantoin (R03925, EC 5.1.99.3). Catalysed by allantoin racemase: B9H00_07280.
Allantoate <=> (S)-Ureidoglycine. Allantoate + H2O <=> (S)-Ureidoglycine + Ammonia + CO2 (R02423, EC 3.5.3.9). Catalysed by allantoate deiminase: B9H00_07305.
HCO3- <=> CO2. HCO3- + H+ <=> CO2 + H2O (R10092, EC 4.2.1.1). Catalysed by carbonic anhydrase: B9H00_00225, B9H00_09585.
(S)-Ureidoglycine <=> Glycine. (S)-Ureidoglycine + Glyoxylate <=> Glycine + Oxalureate (R10908, EC 2.6.1.112). Catalysed by (S)-ureidoglycine---glyoxylate transaminase: B9H00_07310.
alpha-Maltose 1-phosphate <=> Amylose. alpha-Maltose 1-phosphate + Amylose(n) <=> Orthophosphate + Amylose(n+2) (R09994, EC 2.4.99.16). Catalysed by starch synthase (maltosyl-transferring): B9H00_13175.
Starch <=> Dextrin. Starch <=> Dextrin + Maltose (R02112, EC 3.2.1.1). Catalysed by maltose alpha-D-glucosyltransferase / alpha-amylase: B9H00_13180.
Maltodextrin <=> Maltose. Maltodextrin + H2O <=> Maltose (R11262, EC 3.2.1.1). Catalysed by maltose alpha-D-glucosyltransferase / alpha-amylase: B9H00_13180.
Maltose <=> D-Glucose. Maltose + H2O <=> 2 D-Glucose (R00028, EC 3.2.1.20). Catalysed by alpha-glucosidase: B9H00_10465.
Maltose <=> alpha,alpha-Trehalose (R01557, EC 5.4.99.16). Catalysed by maltose alpha-D-glucosyltransferase / alpha-amylase: B9H00_13180.
Maltose <=> D-Glucose. Amylose + n D-Glucose <=> n Maltose (R05196, EC 2.4.1.25). Catalysed by 4-alpha-glucanotransferase: B9H00_13155.
Tetrahydrobiopterin <=> 7,8-Dihydrobiopterin. Tetrahydrobiopterin + NADP+ <=> 7,8-Dihydrobiopterin + NADPH + H+ (R11765, EC 1.5.1.3). Catalysed by dihydrofolate reductase: B9H00_13750.
O-Acetyl-L-serine <=> S-Sulfo-L-cysteine. O-Acetyl-L-serine + Thiosulfate <=> S-Sulfo-L-cysteine + Acetate (R03132, EC 2.5.1.144). Catalysed by S-sulfo-L-cysteine synthase (O-acetyl-L-serine-dependent): B9H00_00805.
Naringenin <=> Naringenin 7-O-beta-D-glucoside. Naringenin 7-O-beta-D-glucoside + H2O <=> Naringenin + beta-D-Glucose (R13081, EC 3.2.1.21). Catalysed by beta-glucosidase: B9H00_07025, B9H00_07885, B9H00_10530.
Ectoine <=> 5-Hydroxyectoine. Ectoine + 2-Oxoglutarate + Oxygen <=> 5-Hydroxyectoine + Succinate + CO2 (R08050, EC 1.14.11.55). Catalysed by ectoine hydroxylase: B9H00_06335.
(S)-4-Hydroxymandelonitrile <=> Dhurrin. Dhurrin + H2O <=> (S)-4-Hydroxymandelonitrile + beta-D-Glucose (R10035, EC 3.2.1.21). Catalysed by beta-glucosidase: B9H00_07025, B9H00_07885, B9H00_10530.
Reduced FMN <=> FMN. Reduced FMN + NADP+ <=> FMN + NADPH + H+ (R05706, EC 1.5.1.38). Catalysed by FMN reductase: B9H00_06510.
Reduced FMN <=> Dimethylbenzimidazole. Reduced FMN + Oxygen <=> Dimethylbenzimidazole + D-Erythrose 4-phosphate + H2O (R09083, EC 1.13.11.79). Catalysed by 5,6-dimethylbenzimidazole synthase: B9H00_00535.
Reduced FMN <=> Prenylated FMNH2. Dimethylallyl phosphate + Reduced FMN <=> Prenylated FMNH2 + Orthophosphate (R11225, EC 2.5.1.129). Catalysed by flavin prenyltransferase: B9H00_09880.
Formaldehyde <=> Formate. Formaldehyde + NAD+ + H2O <=> Formate + NADH + H+ (R00604, EC 1.2.1.46). Catalysed by glutathione-independent formaldehyde dehydrogenase: B9H00_06825.
S-(Hydroxymethyl)glutathione <=> S-Formylglutathione. S-(Hydroxymethyl)glutathione + NAD+ <=> S-Formylglutathione + NADH + H+ (R06983, EC 1.1.1.284). Catalysed by S-(hydroxymethyl)glutathione dehydrogenase / alcohol dehydrogenase: B9H00_07705, B9H00_13805.
S-Formylglutathione <=> Formate. S-Formylglutathione + H2O <=> Formate + Glutathione (R00527, EC 3.1.2.12). Catalysed by S-formylglutathione hydrolase: B9H00_02785.
D-Galacturonate <=> D-Galactaro-1,5-lactone. D-Galacturonate + NAD+ <=> D-Galactaro-1,5-lactone + NADH + H+ (R10841, EC 1.1.1.203). Catalysed by uronate dehydrogenase: B9H00_15685.
D-Galactaro-1,5-lactone <=> D-Galactaro-1,4-lactone (R10846, EC 5.4.1.4). Catalysed by D-galactarolactone isomerase: B9H00_01440.
Molybdoenzyme molybdenum cofactor <=> Guanylyl molybdenum cofactor. Molybdoenzyme molybdenum cofactor + GTP <=> Guanylyl molybdenum cofactor + Diphosphate (R11581, EC 2.7.7.77). Catalysed by molybdenum cofactor guanylyltransferase: B9H00_16060.
Molybdoenzyme molybdenum cofactor <=> Cytidylyl molybdenum cofactor. Molybdoenzyme molybdenum cofactor + CTP <=> Cytidylyl molybdenum cofactor + Diphosphate (R11582, EC 2.7.7.76). Catalysed by molybdenum cofactor cytidylyltransferase: B9H00_02405.
5-Oxoproline <=> L-Glutamate. ATP + 5-Oxoproline + 2 H2O <=> ADP + Orthophosphate + L-Glutamate (R00251, EC 3.5.2.9). Catalysed by 5-oxoprolinase (ATP-hydrolysing) subunit A: B9H00_08265.
Propanoate <=> Propanoyl-CoA. ATP + Propanoate + CoA <=> AMP + Diphosphate + Propanoyl-CoA (R00925, EC 6.2.1.1). Catalysed by acetyl-CoA synthetase: B9H00_03235.
D-Tagatose 6-phosphate <=> D-Tagatose 1,6-bisphosphate. D-Tagatose 6-phosphate + ATP <=> D-Tagatose 1,6-bisphosphate + ADP (R03236, EC 2.7.1.11). Catalysed by ATP-dependent phosphofructokinase / diphosphate-dependent phosphofructokinase: B9H00_01310.
myo-Inositol 4-phosphate <=> myo-Inositol. myo-Inositol 4-phosphate + H2O <=> myo-Inositol + Orthophosphate (R01186, EC 3.1.3.25). Catalysed by myo-inositol-1(or 4)-monophosphatase: B9H00_00010, B9H00_04815.
Glycerone <=> Glycerol. Glycerol + NAD+ <=> Glycerone + NADH + H+ (R01034, EC 1.1.1.6). Catalysed by glycerol dehydrogenase: B9H00_10835.
N-Carbamoylputrescine <=> Putrescine. N-Carbamoylputrescine + H2O <=> Putrescine + CO2 + Ammonia (R01152, EC 3.5.1.53). Catalysed by N-carbamoylputrescine amidase: B9H00_01095.
4-Aminobutyraldehyde <=> 4-Aminobutanoate. 4-Aminobutyraldehyde + NADP+ + H2O <=> 4-Aminobutanoate + NADPH + H+ (R01986, EC 1.2.1.3). Catalysed by aldehyde dehydrogenase (NAD+): B9H00_08345, B9H00_10275.
4-Aminobutyraldehyde <=> 4-Aminobutanoate. 4-Aminobutyraldehyde + NAD+ + H2O <=> 4-Aminobutanoate + NADH + H+ (R02549, EC 1.2.1.3). Catalysed by aldehyde dehydrogenase (NAD+): B9H00_08345, B9H00_10275.
Agmatine <=> N1-[(S)-3-amino-3-carboxypropyl]agmatine. N1-[(S)-3-amino-3-carboxypropyl]agmatine + NADP+ + H2O <=> Agmatine + L-Aspartate 4-semialdehyde + NADPH + H+ (R13291, EC 1.5.1.55). Catalysed by carboxyaminopropylagmatine dehydrogenase: B9H00_13815.
N1-[(S)-3-amino-3-carboxypropyl]agmatine <=> N1-(3-Aminopropyl)agmatine. N1-[(S)-3-amino-3-carboxypropyl]agmatine <=> N1-(3-Aminopropyl)agmatine + CO2 (R13284, EC 4.1.1.127). Catalysed by carboxyaminopropylagmatine decarboxylase: B9H00_13820.
3,4-Dihydroxymandelaldehyde <=> 3,4-Dihydroxyphenylethyleneglycol. 3,4-Dihydroxyphenylethyleneglycol + NAD+ <=> 3,4-Dihydroxymandelaldehyde + NADH + H+ (R04880, EC 1.1.1.1). Catalysed by S-(hydroxymethyl)glutathione dehydrogenase / alcohol dehydrogenase: B9H00_07705, B9H00_13805.
Creatine <=> Sarcosine. Creatine + H2O <=> Sarcosine + Urea (R01566, EC 3.5.3.3). Catalysed by creatinase: B9H00_08960.
Creatinine <=> Creatine. Creatinine + H2O <=> Creatine (R01884, EC 3.5.2.10). Catalysed by creatinine amidohydrolase: B9H00_08950.
N-Methylhydantoin <=> N-Carbamoylsarcosine. ATP + N-Methylhydantoin + 2 H2O <=> ADP + Orthophosphate + N-Carbamoylsarcosine (R03187, EC 3.5.2.14). Catalysed by N-methylhydantoinase A: B9H00_08360; N-methylhydantoinase B: B9H00_08355.
L-Glutamate 5-semialdehyde <=> L-Glutamate. L-Glutamate 5-semialdehyde + NAD+ + H2O <=> L-Glutamate + NADH + H+ (R00245, EC 1.2.1.88). Catalysed by RHH-type transcriptional regulator, proline utilization regulon repressor / proline dehydrogenase / delta 1-pyrroline-5-carboxylate dehydrogenase: B9H00_01975.
3'-Phosphoadenylyl sulfate <=> Adenylyl sulfate. 3'-Phosphoadenylyl sulfate + H2O <=> Adenylyl sulfate + Orthophosphate (R00508, EC 3.1.3.7). Catalysed by 3'(2'), 5'-bisphosphate nucleotidase: B9H00_16170.
Parapyruvate <=> Pyruvate. Parapyruvate <=> 2 Pyruvate (R00008, EC 4.1.3.17). Catalysed by 4-hydroxy-4-methyl-2-oxoglutarate aldolase: B9H00_05935.
D-Galactose <=> D-Galactono-1,4-lactone. D-Galactose + NAD+ <=> D-Galactono-1,4-lactone + NADH + H+ (R01094, EC 1.1.1.48). Catalysed by D-galactose 1-dehydrogenase: B9H00_03950.
D-Galactose <=> D-Galactono-1,4-lactone. D-Galactose + NADP+ <=> D-Galactono-1,4-lactone + NADPH + H+ (R01097, EC 1.1.1.48). Catalysed by D-galactose 1-dehydrogenase: B9H00_03950.
sn-Glycerol 3-phosphate <=> Glycerone phosphate. sn-Glycerol 3-phosphate + NAD+ <=> Glycerone phosphate + NADH + H+ (R00842, EC 1.1.1.94). Catalysed by glycerol-3-phosphate dehydrogenase (NAD(P)+): B9H00_01730.
sn-Glycerol 3-phosphate <=> Glycerone phosphate. sn-Glycerol 3-phosphate + NADP+ <=> Glycerone phosphate + NADPH + H+ (R00844, EC 1.1.1.94). Catalysed by glycerol-3-phosphate dehydrogenase (NAD(P)+): B9H00_01730.
sn-Glycerol 3-phosphate <=> Glycerol. ATP + Glycerol <=> ADP + sn-Glycerol 3-phosphate (R00847, EC 2.7.1.30). Catalysed by glycerol kinase: B9H00_16000.
sn-Glycerol 3-phosphate <=> Glycerone phosphate. sn-Glycerol 3-phosphate + FAD <=> Glycerone phosphate + FADH2 (R00848, EC 1.1.5.3). Catalysed by glycerol-3-phosphate dehydrogenase: B9H00_10355, B9H00_15985.
1-Organyl-2-lyso-sn-glycero-3-phosphocholine <=> 1-Radyl-2-acyl-sn-glycero-3-phosphocholine. 1-Radyl-2-acyl-sn-glycero-3-phosphocholine + H2O <=> 1-Organyl-2-lyso-sn-glycero-3-phosphocholine + Carboxylate (R07387, EC 3.1.1.4). Catalysed by phospholipase A1/A2: B9H00_14550.
1,2-Diacyl-sn-glycerol <=> Phosphatidate. ATP + 1,2-Diacyl-sn-glycerol <=> ADP + Phosphatidate (R02240, EC 2.7.1.107). Catalysed by diacylglycerol kinase (ATP): B9H00_05390.
N-Acetyl-D-glucosamine 6-phosphate <=> D-Glucosamine 6-phosphate. N-Acetyl-D-glucosamine 6-phosphate + H2O <=> D-Glucosamine 6-phosphate + Acetate (R02059, EC 3.5.1.25). Catalysed by N-acetylglucosamine-6-phosphate deacetylase: B9H00_02070.
Ethanolamine <=> Acetaldehyde. Ethanolamine <=> Acetaldehyde + Ammonia (R00749, EC 4.3.1.7). Catalysed by ethanolamine ammonia-lyase large subunit: B9H00_00610; ethanolamine ammonia-lyase small subunit: B9H00_00605.
CDP-diacylglycerol <=> Phosphatidylglycerophosphate. CDP-diacylglycerol + sn-Glycerol 3-phosphate <=> CMP + Phosphatidylglycerophosphate (R01801, EC 2.7.8.5). Catalysed by CDP-diacylglycerol---glycerol-3-phosphate 3-phosphatidyltransferase: B9H00_04245.

The pathway described above: Metabolic pathways - Kushneria marisflavi
KEGG pathway kma01100
